4 hydroxyphenylacetate catabolism in an organism or community that the file does not name
Subsystem of SRR9220659.asm1 (Gibbons-Lab/2021_microbiome_course_data), a genome-scale metabolic model of an organism or community that the file does not name. It holds 11 reactions and 9 genes.
The model file names no subsystems; reactions are grouped by the subsystem or pathway that their identifiers have in BiGG, VMH, KEGG or MetaCyc, so a group may be only a fragment of its pathway.

reaction | equation | compartment | EC | gene rule | PMID
4 hydroxyphenylacetate 3 monooxygenase FADH2 | 4-Hydroxyphenylacetate + Flavin adenine dinucleotide reduced + O2 => 3-4-Dihydroxyphenylacetate + Flavin adenine dinucleotide oxidized + H2O | cytosol | 1.14.14.9 | k141_50_106 | -
3 4 dihydroxyphenylacetate 2 3 dioxygenase | 3-4-Dihydroxyphenylacetate + O2 => 2-Hydroxy-5-carboxymethylmuconate-Semialdehyde + H+ | cytosol | 1.13.11.15 | k141_50_112 | -
4 carboxy 2 hydroxymuconate 6 semialdehyde dehydrogenase | 2-Hydroxy-5-carboxymethylmuconate-Semialdehyde + H2O + Nicotinamide adenine dinucleotide => 5-Carboxymethyl-2-hydroxymuconate + 2 H+ + Nicotinamide adenine dinucleotide - reduced | cytosol | 1.1.1.312, 1.2.1.60 | k141_50_113 | -
5 carboxymethyl 2 hydroxymuconate delta isomerase | 5-Carboxymethyl-2-hydroxymuconate => 5-Carboxy-2-oxohept-3-enedioate | cytosol | 5.3.3.10 | k141_50_111 | -
5 carboxy 2 oxohept 3 enedioate decarboxylation | 5-Carboxy-2-oxohept-3-enedioate + H+ => 2-Hydroxyhepta-2-4-dienedioate + CO2 | cytosol | - | k141_50_114 | -
2hh24dd hydratase | 2-Hydroxyhepta-2-4-dienedioate + H2O => 4-Hydroxy-2-ketopimelate | cytosol | - | k141_50_110 | -
4h2kpi Lyase | 4-Hydroxy-2-ketopimelate => Pyruvate + Succinic semialdehyde | cytosol | 4.1.2.52 | k141_50_109 | -
4 hydroxyphenylacetate 3 monooxygenase FADH2 | 4 Hydroxyphenylacetic acid C8H8O3 + Flavin adenine dinucleotide reduced + O2 => 3-4-Dihydroxyphenylacetate + Flavin adenine dinucleotide oxidized + H2O | cytosol | 1.14.14.9 | k141_50_106 | -
3 4 dihydroxyphenylacetate 2 3 dioxygenase | 3-4-Dihydroxyphenylacetate + O2 => 2-Hydroxy-5-carboxymethylmuconate-Semialdehyde + H+ | cytosol | 1.13.11.15 | k141_50_112 | -
4 hydroxyphenylacetate 3 monooxygenase nadh | 4 Hydroxyphenylacetic acid C8H8O3 + H+ + Nicotinamide adenine dinucleotide - reduced + O2 => 3-4-Dihydroxyphenylacetate + H2O + Nicotinamide adenine dinucleotide | cytosol | 1.14.14.9 | k141_50_105 or k141_50_106 | -
4 hydroxyphenylacetate 3 monooxygenase nadh | 4-Hydroxyphenylacetate + H+ + Nicotinamide adenine dinucleotide - reduced + O2 => 3-4-Dihydroxyphenylacetate + H2O + Nicotinamide adenine dinucleotide | cytosol | 1.14.14.9 | k141_151_69 or k141_50_105 or k141_50_106 or (k141_50_105 and k141_50_106) | -